gapfilled_cpd15500_c0 (C-CoMP-STC/GEM-mit1002): Glyoxylate and dicarboxylate metabolism
Organism: an organism or community that the file does not name
14 reactions and 15 genes.
The model file names no subsystems; reactions are grouped by the subsystem or pathway that their identifiers have in BiGG, VMH, KEGG or MetaCyc, so a group may be only a fragment of its pathway.

reaction | equation | compartment | EC | gene rule | PMID
rxn01280_c0: (R)-Glycerate:NAD+ oxidoreductase | NAD + Glycerate <=> NADH + H+ + Tartronate semialdehyde | cytosol | 1.1.1.60 | 1897 | -
rxn01015_c0: hydroxypyruvate aldose-ketose-isomerase | Hydroxypyruvate <=> Tartronate semialdehyde | cytosol | 5.3.1.22 | 354 | -
rxn01281_c0: (R)-Glycerate:NADP+ oxidoreductase | NADP + Glycerate <=> NADPH + H+ + Tartronate semialdehyde | cytosol | 1.1.1.60 | 1897 | -
rxn00336_c0: isocitrate glyoxylate-lyase (succinate-forming) | Isocitrate <=> Succinate + Glyoxalate | cytosol | 4.1.3.1 | 2733 | -
rxn00328_c0: 4-hydroxy-2-oxoglutarate glyoxylate-lyase (pyruvate-forming) | 4-Hydroxy-2-oxoglutarate <=> Pyruvate + Glyoxalate | cytosol | 4.1.3.16, 4.1.3.42 | (2320 or 2349) and (2320 or 2349) | -
rxn00512_c0: Glycolate:NAD+ oxidoreductase | NAD + Glycolate <=> NADH + Glyoxalate + H+ | cytosol | 1.1.1.26, 1.1.1.29, 1.1.99.14 | - | -
rxn00324_c0: Glycolate:NADP+ oxidoreductase | NADP + Glycolate <=> NADPH + Glyoxalate + H+ | cytosol | 1.1.1.26, 1.1.1.79 | - | -
rxn00006_c0: hydrogen-peroxide:hydrogen-peroxide oxidoreductase | 2 H2O + O2 => 2 H2O2 | cytosol | 1.11.1.21, 1.11.1.6 | 3418 or 447 or 2381 or 3236 or 2428 | -
rxn00691_c0: 10-Formyltetrahydrofolate amidohydrolase | H2O + 10-Formyltetrahydrofolate => Formate + H+ + Tetrahydrofolate | cytosol | 3.5.1.10 | 387 | -
rxn00371_c0: Formate:NAD+ oxidoreductase | NAD + Formate => NADH + CO2 | cytosol | 1.17.1.9, 1.2.1.2 | 1644 | -
rxn00908_c0: glycine synthase | NAD + Glycine + Tetrahydrofolate <=> NADH + CO2 + NH3 + 5-10-Methylenetetrahydrofolate | cytosol | 1.4.4.2, 1.8.1.4, 2.1.2.10 | - | -
rxn12822_c0: L-Glutamate:ferredoxin oxidoreductase (transaminating) | 2 L-Glutamate + 2 Oxidizedferredoxin <=> 2-Oxoglutarate + L-Glutamine + 2 H+ + 2 Reducedferredoxin | cytosol | 1.4.7.1 | 2045 | -
rxn00980_c0: 2-Phosphoglycolate phosphohydrolase | H2O + 2-Phosphoglycolate => Phosphate + Glycolate | cytosol | 3.1.3.18 | 2146 or 1657 | -
rxn00979_c0: glycolaldehyde:NAD+ oxidoreductase | H2O + NAD + Glycolaldehyde => NADH + 2 H+ + Glycolate | cytosol | 1.2.1.21 | - | -

Genes: 1897, 2733, 354, 3418, 447, 2381, 3236, 2428, 2320, 2349, 387, 2045, 1644, 2146, 1657